JX_bin_16_pep (JianfengLiu1/Biohydrogen_GEMs_iMeta): genome-scale metabolic model of an organism or community that the file does not name
File JX_bin_16_pep.xml in the GitHub repository JianfengLiu1/Biohydrogen_GEMs_iMeta.

The model has 958 reactions, 687 metabolites and 330 genes. Metabolites by compartment: cytosol 510, extracellular space 117, periplasm 60.
The model file names no subsystems; reactions are grouped by the subsystem or pathway that their identifiers have in BiGG, VMH, KEGG or MetaCyc, so a group may be only a fragment of its pathway.

Subsystems (reactions, genes):
- Reactions with no subsystem: 128, 4
- Cofactor and Prosthetic Group Biosynthesis: 78, 52
- Transport: 65, 41
- Nucleotide Salvage Pathway: 57, 22
- Membrane Lipid Metabolism: 42, 15
- Cell Envelope Biosynthesis: 33, 14
- Alternate Carbon Metabolism: 32, 23
- Transport, Inner Membrane: 26, 11
- Amino Acid Metabolism: 25, 5
- Arginine and proline metabolism: 22, 14
- Purine and Pyrimidine Biosynthesis: 22, 15
- Transport, Outer Membrane Porin: 20, 0
- Tyrosine, Tryptophan, and Phenylalanine Metabolism: 20, 15
- Valine, leucine, and isoleucine metabolism: 18, 13
- Glycolysis / Gluconeogenesis: 16, 13
- Inorganic Ion Transport and Metabolism: 15, 7
- Transport, extracellular: 14, 4
- Murein Recycling: 14, 5
- Glycerophospholipid metabolism: 14, 4
- Oxidative Phosphorylation: 14, 11
- Murein Biosynthesis: 12, 5
- Nucleotide Metabolism: 12, 7
- Butanoate metabolism: 11, 9
- ATP-driven transport: 11, 8
- Fatty Acid Metabolism: 10, 1
- Cysteine Metabolism: 9, 7
- Methionine Metabolism: 8, 5
- Folate Metabolism: 8, 4
- Transport, Outer Membrane: 8, 0
- Lipids: 7, 8
- Purine metabolism: 7, 3
- Valine, leucine and isoleucine degradation: 7, 6
- Exchange and demand reactions: 6, 0
- Fatty Acid Degradation: 6, 5
- Vitamins and Cofactor Biosynthesis: 6, 3
- Pentose phosphate pathway: 6, 5
- Metabolite Repair: 6, 1
- Central Metabolism: 5, 2
- Pyruvate metabolism: 5, 4
- Cofactor and Prosthetic Group Metabolism: 5, 1
- Threonine and Lysine Metabolism: 5, 5
- Fatty acid activation: 4, 1
- Glycine and Serine Metabolism: 4, 4
- Fructose and mannose metabolism: 3, 3
- Lysine biosynthesis: 3, 1
- Citric Acid Cycle: 3, 4
- Riboflavin metabolism: 3, 3
- Thiamine metabolism: 3, 2
- Glycine, serine and threonine metabolism: 3, 1
- Nitrogen metabolism: 3, 1
- Pyrimidine metabolism: 3, 3
- Polyprenyl Metabolism: 3, 1
- Energy Metabolism: 3, 9
- Galactose metabolism: 3, 2
- Lysine metabolism: 3, 1
- Glutamate metabolism: 3, 3
- Fatty acid synthesis: 3, 5
- Amino acids and related molecules: 3, 2
- Alternate Carbon: 2, 1
- Selenoamino acid metabolism: 2, 1
- Alanine and Aspartate Metabolism: 2, 3
- Vitamin B12 and protoheme metabolism: 2, 1
- Aromatic Compound degradation: 2, 0
- Iron uptake and metabolism: 2, 0
- Oxidoreduction of electron transfer metabolites: 2, 3
- Glyoxylate and dicarboxylate metabolism: 2, 3
- Energy Production and Conversion: 2, 1
- Amino acid metabolism: Valine, Leucine and Isoleucine biosynthesis: 2, 1
- Channel-type facilitator: 2, 2
- Biomass and maintenance functions: 2, 1
- Stickland Reaction: 2, 1
- Sulfur metabolism: 2, 0
- Anaplerotic Reactions: 2, 1
- Aminosugar metabolism: 2, 2
- 1 2 Propanediol Catabolism: 1, 0
- Pantothenate and CoA biosynthesis: 1, 0
- Alanine, aspartate and glutamate metabolism: 1, 0
- Aminosugars metabolism: 1, 1
- Alternate Carbon, Butanediol Metabolism: 1, 4
- Nucleotides: 1, 1
- IMP Biosynthesis: 1, 1
- Redox Metabolism: 1, 1
- Cofactor and Prosthetic Group Biosynthesis, Pantothenate and CoA Biosynthesis: 1, 1
- Nicotinate and nicotinamide metabolism: 1, 1
- ROS Detoxification: 1, 1
- Alternate Carbon and Nitrogen source, D Amino acids Metabolism: 1, 0
- Alternate Carbon and Nitrogen source, Ectoine Metabolism: 1, 1
- Methane metabolism: 1, 2
- Cholesterol metabolism: 1, 1
- Glyoxylate Metabolism: 1, 0
- Glutathione metabolism: 1, 0
- Fatty acid elongation: 1, 4
- Terpenoid backbone biosynthesis: 1, 0
- Cofactor and Prosthetic Group Biosynthesis, Terpenoid backbone biosynthesis: 1, 0
- One carbon pool by folate: 1, 1
- Lipid Metabolism: 1, 1
- NAD Metabolism: 1, 1
- Other: 1, 0
- TCA cycle: 1, 1
- Gluconeogenesis: 1, 0
- CoA Biosynthesis: 1, 1
- Nucleotides and nucleic acids: 1, 1
- Purine metabolism (De novo): 1, 1
- Histidine metabolism: 1, 1
- Phenylalanine, tyrosine and tryptophan biosynthesis: 1, 0
- Phosphate and sulfur: 1, 0
- Transport of unknown mechanism: 1, 0
- Tryptophan metabolism: 1, 1
- PEP-dependent transporter: 1, 0
- Cell Wall/Membrane/Envelope Metabolism: 1, 1
- Amino sugar and nucleotide sugar metabolism: 1, 1
- Heavy Metal Tolerance: 1, 0

Biomass reaction Biomass reaction: 0.000223 10-Formyltetrahydrofolate + 0.513689 L-Alanine + 0.000223 S-Adenosyl-L-methionine + 0.295792 L-Arginine + 0.241055 L-Asparagine + 0.241055 L-Aspartate + 54.1248 ATP + 0.005205 Calcium + 0.005205 Chloride + 0.000576 Coenzyme A + 0.0001 Co2+ + 0.133508 CTP + 0.000709 Copper + 0.09158 L-Cysteine + 0.026166 DATP + 0.027017 DCTP + 0.027017 DGTP + 0.026166 DTTP + 0.000223 Flavin adenine dinucleotide oxidized + 0.006715 Fe2+ + 0.007808 Iron (Fe3+) + 0.26316 L-Glutamine + 0.26316 L-Glutamate + 0.612638 Glycine + 0.215096 GTP + 48.6015 H2O + 0.094738 L-Histidine + 0.290529 L-Isoleucine + 0.195193 Potassium + 0.450531 L-Leucine + 0.343161 L-Lysine + 0.153686 L-Methionine + 0.008675 Magnesium + 0.000223 5,10-Methylenetetrahydrofolate + 0.000691 Manganese + 0.0001 Menaquinol 8 + 0.001831 Nicotinamide adenine dinucleotide + 0.000447 Nicotinamide adenine dinucleotide phosphate + 0.185265 L-Phenylalanine + 0.221055 L-Proline + 0.000223 Pyridoxal 5'-phosphate + 0.000223 Riboflavin C17H20N4O6 + 0.215792 L-Serine + 0.004338 Sulfate + 0.000223 5,6,7,8-Tetrahydrofolate + 0.000223 Thiamine diphosphate + 0.253687 L-Threonine + 0.056843 L-Tryptophan + 0.137896 L-Tyrosine + 0.1 Undecaprenyl-diphospho-N-acetylmuramoyl-(N-acetylglucosamine)-L-ala-D-glu-meso-2,6-diaminopimeloyl-D-ala-D-ala + 0.144104 UTP + 0.423162 L-Valine + 0.000341 Zinc => 53.95 ADP + 53.95 H+ + 53.9457 Phosphate + 0.773903 Diphosphate